Brevinema_sp_NWS_MAG_00002_testmultiplegenomes (TheMEMOLab/SalmonMicrobialGenomeAtlas_SMGA), a genome-scale metabolic model of an organism or community that the file does not name: subsystems with one or two reactions

Propanoate metabolism
1. Acetoacetyl Coenzyme A:Acetate Coa-Transferase (AACOAT), EC 6.2.1.16
   Acetoacetate + ATP + CoA => Acetoacetyl-CoA + AMP + Diphosphate  (cytosol)
   Genes: Brevinema_sp._NWS_MAG_00002__testmultiplegenomes.RAST.CDS.730
2. Phosphate acetyltransferase (PTA2), EC 2.3.1.222, 2.3.1.8
   phosphate + Propanoyl-CoA => CoA + Propanoyl phosphate  (cytosol)
   Genes: Brevinema_sp._NWS_MAG_00002__testmultiplegenomes.RAST.CDS.937

Urea cycle
1. N-acetylglutamate synthase (ACGS), EC 2.3.1.1
   Acetyl-CoA + L-glutamate => N-acetyl-L-glutamate(2-) + CoA + H+  (cytosol)
   Genes: Brevinema_sp._NWS_MAG_00002__testmultiplegenomes.RAST.CDS.966
2. L-Glutamate 5-Semialdehyde Dehydratase (Spontaneous) (G5SADs)
   L-Glutamate 5-semialdehyde => 1-Pyrroline-5-carboxylate + H2O + H+  (cytosol)

Glutathione metabolism
1. Alanyl Aminopeptidase (Cys-Gly) (AMPTASECG), EC 3.4.11.1, 3.4.11.2, 3.4.11.23
   L-cysteinylglycine + H2O => L-cysteine + Glycine  (cytosol)
   Genes: Brevinema_sp._NWS_MAG_00002__testmultiplegenomes.RAST.CDS.387 or Brevinema_sp._NWS_MAG_00002__testmultiplegenomes.RAST.CDS.49
2. Gamma-glutamyltransferase (GGTA)
   L-cysteinylglycine + L-glutamate => Reduced glutathione + H2O  (cytosol)

Methane metabolism
1. Coenzyme F420 hydrogenase (COF420H)
   Coenzyme F420 [cytosol] + Hydrogen [cytosol] + 2 H+ [cytosol] => Reduced coenzyme F420 [cytosol] + 2 H+ [extracellular space]
   Genes: Brevinema_sp._NWS_MAG_00002__testmultiplegenomes.RAST.CDS.118

Lysine metabolism
1. diaminopimelate epimerase (DAPE), EC 5.1.1.7
   LL-2,6-Diaminoheptanedioate <=> meso-2,6-Diaminoheptanedioate  (cytosol)
   Genes: Brevinema_sp._NWS_MAG_00002__testmultiplegenomes.RAST.CDS.342
2. L-2-Amino-6-oxopimelate conversion to 2,3,4,5-Tetrahydrodipicolinate (spontaneous) (L2A6ODs)
   L-2-Amino-6-oxopimelate => H2O + H+ + 2,3,4,5-Tetrahydrodipicolinate  (cytosol)

Nucleotide sugar metabolism
1. Glucose-1-Phosphate Thymidylyltransferase (G1PTT), EC 2.7.7.24
   dTTP + D-Glucose 1-phosphate + H+ => dTDP-glucose(2-) + Diphosphate  (cytosol)
2. DTDPglucose 4, 6-Dehydratase (TDPGDH), EC 4.2.1.46
   dTDP-glucose(2-) => dTDP-4-dehydro-6-deoxy-alpha-D-glucose(2-) + H2O  (cytosol)

Galactose metabolism
1. UTP-Glucose-1-Phosphate Uridylyltransferase (GALU)
   D-Glucose 1-phosphate + H+ + UTP <=> Diphosphate + UDPglucose  (cytosol)
   Genes: Brevinema_sp._NWS_MAG_00002__testmultiplegenomes.RAST.CDS.439
2. UDPglucose 4-Epimerase (UDPG4E), EC 5.1.3.2
   UDPglucose <=> UDP-D-galactose(2-)  (cytosol)
   Genes: Brevinema_sp._NWS_MAG_00002__testmultiplegenomes.RAST.CDS.56

Glycine, serine, alanine, and threonine metabolism
1. Glycine Hydroxymethyltransferase, Reversible (GHMT2r), EC 2.1.2.1
   L-serine + 5,6,7,8-Tetrahydrofolate <=> Glycine + H2O + 5,10-Methylenetetrahydrofolate  (cytosol)
   Genes: Brevinema_sp._NWS_MAG_00002__testmultiplegenomes.RAST.CDS.902
2. 3-Phospho-D-glycerateNAD+ 2-oxidoreductase (PGCDr)
   3-Phospho-D-glycerate + NAD+ <=> 3-phosphonatooxypyruvate(3-) + H+ + NADH  (cytosol)
   Genes: Brevinema_sp._NWS_MAG_00002__testmultiplegenomes.RAST.CDS.780

Glyoxylate and dicarboxylate metabolism
1. Glyoxylate Oxidase (GLXO1)
   glyoxylate + H2O + NAD+ => 2 H+ + NADH + oxalate(2-)  (cytosol)
   Genes: Brevinema_sp._NWS_MAG_00002__testmultiplegenomes.RAST.CDS.887

Miscellaneous
1. Carboxylic Acid Dissociation (H2CO3D)
   CO2 + H2O <=> H+ + Bicarbonate  (cytosol)

Inorganic ion metabolism
1. Hg:NADP+ oxidoreductase (HGOR)
   Mercury + NADP+ <=> H+ + Hg2+ + NADPH  (cytosol)
   Genes: Brevinema_sp._NWS_MAG_00002__testmultiplegenomes.RAST.CDS.166

Histidine metabolism
1. Imidazole Acetaldeyde Dehydrogenase (IMACTD), EC 1.2.1.3
   H2O + imidazole-4-acetaldehyde + NAD+ => 2 H+ + imidazol-4-ylacetate + NADH  (cytosol)
   Genes: Brevinema_sp._NWS_MAG_00002__testmultiplegenomes.RAST.CDS.887

Squalene and cholesterol synthesis
1. Isopentenyl-Diphosphate D-Isomerase (IPDDI), EC 5.3.3.2
   Isopentenyl diphosphate <=> Dimethylallyl diphosphate  (cytosol)
   Genes: Brevinema_sp._NWS_MAG_00002__testmultiplegenomes.RAST.CDS.1108

Phenylalanine metabolism
1. Phenylalanine Transaminase (PHETA1), EC 2.6.1.1, 2.6.1.5, 2.6.1.57
   2-Oxoglutarate + L-phenylalanine <=> L-glutamate + keto-phenylpyruvate  (cytosol)
   Genes: Brevinema_sp._NWS_MAG_00002__testmultiplegenomes.RAST.CDS.931

Oxidative phosphorylation
1. Inorganic Diphosphatase (PPA), EC 3.6.1.1
   H2O + Diphosphate => H+ + 2 phosphate  (cytosol)

Carbon fixation in photosynthetic organisms
1. Sedoheptulose 1,7-bisphosphate 1-phosphohydrolase (S17BPH)
   H2O + Sedoheptulose 1,7-bisphosphate => phosphate + Sedoheptulose 7-phosphate  (cytosol)

Selenoamino acid metabolism
1. Selenomethionine Adenosyltransferase (SELMETAT), EC 2.5.1.6
   ATP + H2O + selenomethionine => phosphate + Diphosphate + Se-Adenosylselenomethionine  (cytosol)
   Genes: Brevinema_sp._NWS_MAG_00002__testmultiplegenomes.RAST.CDS.927

ROS detoxification
1. Superoxide Dismutase (SPODM), EC 1.15.1.1
   2 H+ + 2 superoxide => Hydrogen peroxide + O2  (cytosol)
   Genes: Brevinema_sp._NWS_MAG_00002__testmultiplegenomes.RAST.CDS.855
2. hydrogen peroxide reductase (thioredoxin) (THIORDXi), EC 1.11.1.15, 1.11.1.16
   Hydrogen peroxide + Reduced thioredoxin => 2 H2O + Oxidized thioredoxin  (cytosol)
   Genes: Brevinema_sp._NWS_MAG_00002__testmultiplegenomes.RAST.CDS.748

Sulfur metabolism
1. sulfite reductase (NADPH2) (SULR), EC 1.8.1.2
   3 H2O + Hydrogen sulfide + 3 NADP+ <=> 5 H+ + 3 NADPH + Sulfite  (cytosol)
   Genes: Brevinema_sp._NWS_MAG_00002__testmultiplegenomes.RAST.CDS.1106
2. Thioredoxin reductase (EC 1.8.1.9) (TRDRr)
   H+ + NADPH + Oxidized thioredoxin <=> NADP+ + Reduced thioredoxin  (cytosol)

Tyrosine metabolism
1. Tyrosine Transaminase (TYRTA), EC 2.6.1.1, 2.6.1.5, 2.6.1.57
   2-Oxoglutarate + L-tyrosine <=> 3-(4-hydroxyphenyl)pyruvate + L-glutamate  (cytosol)
   Genes: Brevinema_sp._NWS_MAG_00002__testmultiplegenomes.RAST.CDS.931

Unassigned
1. ATP:(R)-Glycerate 3-Phosphotransferase Ec:2.7.1.31 (r0339)
   ATP + D-glycerate => 3-Phospho-D-glycerate + ADP + H+  (cytosol)
   Genes: Brevinema_sp._NWS_MAG_00002__testmultiplegenomes.RAST.CDS.979